Organism: Homo sapiens
Category: Metabolic

Description:
A triglyceride (TG, triacylglycerol, TAG, or triacylglyceride) is an ester derived from glycerol and three fatty acids. Triglycerides are the main constituents of body fat in humans and other animals, as well as vegetable fat. They are also present in the blood to enable the bidirectional transference of adipose fat and blood glucose from the liver, and are a major component of human skin oils. (Wikipedia) De novo biosynthesis of triglycerides is also known as the phosphatidic acid pathway, and it is mainly associated with the liver and adipose tissue. All membrane-localized enzymes are coloured dark green in the image. First, dihydroxyacetone phosphate (or glycerone phosphate) from glycolysis is used by the cytosolic enzyme glycerol-3-phosphate dehydrogenase [NAD(+)] to synthesize sn-glycerol 3-phosphate. Second, the mitochondrial outer membrane enzyme glycerol-3-phosphate acyltransferase esterifies an acyl-group to the sn-1 position of sn-glycerol 3-phosphate to form 1-acyl-sn-glycerol 3-phosphate (lysophosphatidic acid or LPA). The next three steps are localized to the endoplasmic reticulum membrane. The enzyme 1-acyl-sn-glycerol-3-phosphate acyltransferase converts LPA into phosphatidic acid (1,2-diacyl-sn-glycerol 3-phosphate) by esterifying an acyl-group to the sn-2 position of the glycerol backbone. Next, magnesium-dependent phosphatidate phosphatase catalyzes the conversion of phosphatidic acid into diacylglycerol. Last, the enzyme diacylglycerol O-acyltransferase synthesizes triacylglycerol from diacylglycerol and a fatty acyl-CoA.

Steps:
1. NADH + Dihydroxyacetone phosphate + Hydrogen Ion => NAD + Glycerol 3-phosphate; enzyme: Glycerol-3-phosphate dehydrogenase [NAD(+)], cytoplasmic (GPD1)
2. Palmitoleyl-CoA + Glycerol 3-phosphate => Coenzyme A + LPA(16:1(9Z)/0:0); enzyme: Glycerol-3-phosphate acyltransferase 1, mitochondrial (GPAM)
3. LPA(16:1(9Z)/0:0) + Dihomo-gamma-Linolenoyl-CoA => Coenzyme A + PA(16:1(9Z)/20:3(8Z,11Z,14Z)); enzyme: 1-acyl-sn-glycerol-3-phosphate acyltransferase alpha (AGPAT1)
4. Water + PA(16:1(9Z)/20:3(8Z,11Z,14Z)) => Phosphate + DG(16:1(9Z)/20:3(8Z,11Z,14Z)/0:0); enzyme: Phosphatidate phosphatase LPIN1 (LPIN1)
5. gamma-Linolenoyl-CoA + DG(16:1(9Z)/20:3(8Z,11Z,14Z)/0:0) => Coenzyme A + TG(16:1(9Z)/20:3(8Z,11Z,14Z)/18:3(6Z,9Z,12Z)); enzyme: Diacylglycerol O-acyltransferase 1 (DGAT1)

Linked pathways:
Glycolysis via Dihydroxyacetone phosphate

Proteins:
Glycerol-3-phosphate acyltransferase 1, mitochondrial (GPAM, Q9HCL2); Glycerol-3-phosphate dehydrogenase [NAD(+)], cytoplasmic (GPD1, P21695); 1-acyl-sn-glycerol-3-phosphate acyltransferase alpha (AGPAT1, Q99943); Diacylglycerol O-acyltransferase 1 (DGAT1, O75907); Phosphatidate phosphatase LPIN1 (LPIN1, Q14693)

Metabolites:
Coenzyme A; DG(16:1(9Z)/20:3(8Z,11Z,14Z)/0:0); Dihomo-gamma-Linolenoyl-CoA; Dihydroxyacetone phosphate; Glycerol 3-phosphate; Hydrogen Ion; LPA(16:1(9Z)/0:0); NAD; NADH; PA(16:1(9Z)/20:3(8Z,11Z,14Z)); Palmitoleyl-CoA; Phosphate; TG(16:1(9Z)/20:3(8Z,11Z,14Z)/18:3(6Z,9Z,12Z)); Water; gamma-Linolenoyl-CoA

References:
PMID 18238778, PMID 21873652, PMID 16214399, PMID 8944226, PMID 24549054, PMID 7772607, PMID 14702039, PMID 17974005

Pathway: De Novo Triacylglycerol Biosynthesis TG(16:1(9Z)/20:3(8Z,11Z,14Z)/18:3(6Z,9Z,12Z)) (SMP0032892, PW033792)